One subsystem of MGYG000318321.gff (ParkinsonLab/ChickenGIT_modeling), a genome-scale metabolic model of an organism or community that the file does not name: 4 reactions and 2 genes.

1. Ethanol:NADP+ oxidoreductase, EC 1.1.1.2
   NADP + Ethanol <=> H+ + NADPH + Acetaldehyde  (cytosol)
   Genes: MGYG000318321_27_19321_20379 or MGYG000318321_6_69739_70824

2. Glycerol:NADP+ oxidoreductase, EC 1.1.1.21, 1.1.1.139
   NADP + Glycerol <=> H+ + NADPH + D-Glyceraldehyde  (cytosol)
   Genes: MGYG000318321_27_19321_20379 or MGYG000318321_6_69739_70824

3. indole-3-ethanol:NADP+ oxidoreductase, EC 1.1.1.2
   NADP + Tryptophol <=> H+ + NADPH + Indoleacetaldehyde  (cytosol)
   Genes: MGYG000318321_27_19321_20379 or MGYG000318321_6_69739_70824

4. 6-Hydroxyhexanoate:NADP+ oxidoreductase, EC 1.1.1.2
   NADP + 6-Hydroxyhexanoate <=> H+ + NADPH + 6-Oxohexanoate  (cytosol)
   Genes: MGYG000318321_27_19321_20379 or MGYG000318321_6_69739_70824

Subsystem: erythritol biosynthesis I